SRR9205884.asm1 (Gibbons-Lab/2021_microbiome_course_data): Transport, Inner Membrane (part 2 of 2)
Organism: an organism or community that the file does not name
189 reactions and 78 genes.
The model file names no subsystems; reactions are grouped by the subsystem or pathway that their identifiers have in BiGG, VMH, KEGG or MetaCyc, so a group may be only a fragment of its pathway.

105. Nitrate transport via ABC system (periplasm), EC 3.6.3.26
   ATP [cytosol] + H2O [cytosol] + Nitrate [periplasm] => ADP [cytosol] + H+ [cytosol] + Nitrate [cytosol] + Phosphate [cytosol]
   Genes: k141_49_303
   Rhea 13181, 13182; MetaNetX MNXR101991

106. Ornithine transport via ABC system (periplasm), EC 3.6.3.21
   ATP [cytosol] + H2O [cytosol] + Ornithine [periplasm] => ADP [cytosol] + H+ [cytosol] + Ornithine [cytosol] + Phosphate [cytosol]
   Genes: k141_38_31 or k141_54_48
   Rhea 29883, 29884; MetaNetX MNXR102222

107. Phosphatidate transport via ABC system (n-C12:0, periplasm)
   ATP [cytosol] + H2O [cytosol] + 1,2-didodecanoyl-sn-glycerol 3-phosphate [cytosol] => ADP [cytosol] + H+ [cytosol] + 1,2-didodecanoyl-sn-glycerol 3-phosphate [periplasm] + Phosphate [cytosol]
   Genes: k141_18_65
   MetaNetX MNXR102304

108. Phosphatidate transport via ABC system (n-C14:0, periplasm)
   ATP [cytosol] + H2O [cytosol] + 1,2-ditetradecanoyl-sn-glycerol 3-phosphate [cytosol] => ADP [cytosol] + H+ [cytosol] + 1,2-ditetradecanoyl-sn-glycerol 3-phosphate [periplasm] + Phosphate [cytosol]
   Genes: k141_18_65
   MetaNetX MNXR102305

109. Phosphatidate transport via ABC system (n-C14:1, periplasm)
   ATP [cytosol] + H2O [cytosol] + 1,2-ditetradec-7-enoyl-sn-glycerol 3-phosphate [cytosol] => ADP [cytosol] + H+ [cytosol] + 1,2-ditetradec-7-enoyl-sn-glycerol 3-phosphate [periplasm] + Phosphate [cytosol]
   Genes: k141_18_65
   MetaNetX MNXR102306

110. Phosphatidate transport via ABC system (n-C16:0, periplasm)
   ATP [cytosol] + H2O [cytosol] + 1,2-dihexadecanoyl-sn-glycerol 3-phosphate [cytosol] => ADP [cytosol] + H+ [cytosol] + 1,2-dihexadecanoyl-sn-glycerol 3-phosphate [periplasm] + Phosphate [cytosol]
   Genes: k141_18_65
   MetaNetX MNXR102307

111. Phosphatidate transport via ABC system (n-C16:1, periplasm)
   ATP [cytosol] + H2O [cytosol] + 1,2-dihexadec-9-enoyl-sn-glycerol 3-phosphate [cytosol] => ADP [cytosol] + H+ [cytosol] + 1,2-dihexadec-9-enoyl-sn-glycerol 3-phosphate [periplasm] + Phosphate [cytosol]
   Genes: k141_18_65
   MetaNetX MNXR102308

112. Phosphatidate transport via ABC system (n-C18:0, periplasm)
   ATP [cytosol] + H2O [cytosol] + 1,2-dioctadecanoyl-sn-glycerol 3-phosphate [cytosol] => ADP [cytosol] + H+ [cytosol] + 1,2-dioctadecanoyl-sn-glycerol 3-phosphate [periplasm] + Phosphate [cytosol]
   Genes: k141_18_65
   MetaNetX MNXR102309

113. Phosphatidate transport via ABC system (n-C18:1, periplasm)
   ATP [cytosol] + H2O [cytosol] + 1,2-dioctadec-11-enoyl-sn-glycerol 3-phosphate [cytosol] => ADP [cytosol] + H+ [cytosol] + 1,2-dioctadec-11-enoyl-sn-glycerol 3-phosphate [periplasm] + Phosphate [cytosol]
   Genes: k141_18_65
   MetaNetX MNXR102310

114. Phosphatidylethanolamine transport via ABC system (n-C12:0, periplasm)
   ATP [cytosol] + H2O [cytosol] + Phosphatidylethanolamine (didodecanoyl, n-C12:0) [cytosol] => ADP [cytosol] + H+ [cytosol] + Phosphatidylethanolamine (didodecanoyl, n-C12:0) [periplasm] + Phosphate [cytosol]
   Genes: k141_18_65
   MetaNetX MNXR102441

115. Phosphatidylethanolamine transport via ABC system (n-C14:0, periplasm)
   ATP [cytosol] + H2O [cytosol] + Phosphatidylethanolamine (ditetradecanoyl, n-C14:0) [cytosol] => ADP [cytosol] + H+ [cytosol] + Phosphatidylethanolamine (ditetradecanoyl, n-C14:0) [periplasm] + Phosphate [cytosol]
   Genes: k141_18_65
   MetaNetX MNXR102442

116. Phosphatidylethanolamine transport via ABC system (n-C14:1, periplasm)
   ATP [cytosol] + H2O [cytosol] + Phosphatidylethanolamine (ditetradec-7-enoyl, n-C14:1) [cytosol] => ADP [cytosol] + H+ [cytosol] + Phosphatidylethanolamine (ditetradec-7-enoyl, n-C14:1) [periplasm] + Phosphate [cytosol]
   Genes: k141_18_65
   MetaNetX MNXR102443

117. Phosphatidylethanolamine transport via ABC system (n-C16:0, periplasm)
   ATP [cytosol] + H2O [cytosol] + Phosphatidylethanolamine (dihexadecanoyl, n-C16:0) [cytosol] => ADP [cytosol] + H+ [cytosol] + Phosphatidylethanolamine (dihexadecanoyl, n-C16:0) [periplasm] + Phosphate [cytosol]
   Genes: k141_18_65
   MetaNetX MNXR102444

118. Phosphatidylethanolamine transport via ABC system (n-C16:1, periplasm)
   ATP [cytosol] + H2O [cytosol] + Phosphatidylethanolamine (dihexadec-9enoyl, n-C16:1) [cytosol] => ADP [cytosol] + H+ [cytosol] + Phosphatidylethanolamine (dihexadec-9enoyl, n-C16:1) [periplasm] + Phosphate [cytosol]
   Genes: k141_18_65
   MetaNetX MNXR102445

119. Phosphatidylethanolamine transport via ABC system (n-C18:0, periplasm)
   ATP [cytosol] + H2O [cytosol] + Phosphatidylethanolamine (dioctadecanoyl, n-C18:0) [cytosol] => ADP [cytosol] + H+ [cytosol] + Phosphatidylethanolamine (dioctadecanoyl, n-C18:0) [periplasm] + Phosphate [cytosol]
   Genes: k141_18_65
   MetaNetX MNXR102450

120. Phosphatidylethanolamine transport via ABC system (n-C18:1, periplasm)
   ATP [cytosol] + H2O [cytosol] + Phosphatidylethanolamine (dioctadec-11-enoyl, n-C18:1) [cytosol] => ADP [cytosol] + H+ [cytosol] + Phosphatidylethanolamine (dioctadec-11-enoyl, n-C18:1) [periplasm] + Phosphate [cytosol]
   Genes: k141_18_65
   MetaNetX MNXR102459

121. Phosphatidylglycerol transport via ABC system (n-C12:0, periplasm)
   ATP [cytosol] + H2O [cytosol] + Phosphatidylglycerol (didodecanoyl, n-C12:0) [cytosol] => ADP [cytosol] + H+ [cytosol] + Phosphatidylglycerol (didodecanoyl, n-C12:0) [periplasm] + Phosphate [cytosol]
   Genes: k141_18_65
   MetaNetX MNXR102516

122. Phosphatidylglycerol transport via ABC system (n-C14:0, periplasm)
   ATP [cytosol] + H2O [cytosol] + Phosphatidylglycerol (ditetradecanoyl, n-C14:0) [cytosol] => ADP [cytosol] + H+ [cytosol] + Phosphatidylglycerol (ditetradecanoyl, n-C14:0) [periplasm] + Phosphate [cytosol]
   Genes: k141_18_65
   MetaNetX MNXR102517

123. Phosphatidylglycerol transport via ABC system (n-C14:1, periplasm)
   ATP [cytosol] + H2O [cytosol] + Phosphatidylglycerol (ditetradec-7-enoyl, n-C14:1) [cytosol] => ADP [cytosol] + H+ [cytosol] + Phosphatidylglycerol (ditetradec-7-enoyl, n-C14:1) [periplasm] + Phosphate [cytosol]
   Genes: k141_18_65
   MetaNetX MNXR102518

124. Phosphatidylglycerol transport via ABC system (n-C16:0, periplasm)
   ATP [cytosol] + H2O [cytosol] + Phosphatidylglycerol (dihexadecanoyl, n-C16:0) [cytosol] => ADP [cytosol] + H+ [cytosol] + Phosphatidylglycerol (dihexadecanoyl, n-C16:0) [periplasm] + Phosphate [cytosol]
   Genes: k141_18_65
   MetaNetX MNXR102519

125. Phosphatidylglycerol transport via ABC system (n-C16:1, periplasm)
   ATP [cytosol] + H2O [cytosol] + Phosphatidylglycerol (dihexadec-9-enoyl, n-C16:1) [cytosol] => ADP [cytosol] + H+ [cytosol] + Phosphatidylglycerol (dihexadec-9-enoyl, n-C16:1) [periplasm] + Phosphate [cytosol]
   Genes: k141_18_65
   MetaNetX MNXR102520

126. Phosphatidylglycerol transport via ABC system (n-C18:0, periplasm)
   ATP [cytosol] + H2O [cytosol] + Phosphatidylglycerol (dioctadecanoyl, n-C18:0) [cytosol] => ADP [cytosol] + H+ [cytosol] + Phosphatidylglycerol (dioctadecanoyl, n-C18:0) [periplasm] + Phosphate [cytosol]
   Genes: k141_18_65
   MetaNetX MNXR102521

127. Phosphatidylglycerol transport via ABC system (n-C18:1, periplasm)
   ATP [cytosol] + H2O [cytosol] + Phosphatidylglycerol (dioctadec-11-enoyl, n-C18:1) [cytosol] => ADP [cytosol] + H+ [cytosol] + Phosphatidylglycerol (dioctadec-11-enoyl, n-C18:1) [periplasm] + Phosphate [cytosol]
   Genes: k141_18_65
   MetaNetX MNXR102524

128. Phosphatidylglycerophosphate transport via ABC system (n-C12:0, periplasm)
   ATP [cytosol] + H2O [cytosol] + Phosphatidylglycerophosphate (didodecanoyl, n-C12:0) [cytosol] => ADP [cytosol] + H+ [cytosol] + Phosphatidylglycerophosphate (didodecanoyl, n-C12:0) [periplasm] + Phosphate [cytosol]
   Genes: k141_18_65
   MetaNetX MNXR102550

129. Phosphatidylglycerophosphate transport via ABC system (n-C14:0, periplasm)
   ATP [cytosol] + H2O [cytosol] + Phosphatidylglycerophosphate (ditetradecanoyl, n-C14:0) [cytosol] => ADP [cytosol] + H+ [cytosol] + Phosphatidylglycerophosphate (ditetradecanoyl, n-C14:0) [periplasm] + Phosphate [cytosol]
   Genes: k141_18_65
   MetaNetX MNXR102551

130. Phosphatidylglycerophosphate transport via ABC system (n-C14:1, periplasm)
   ATP [cytosol] + H2O [cytosol] + Phosphatidylglycerophosphate (ditetradec-7-enoyl, n-C14:1) [cytosol] => ADP [cytosol] + H+ [cytosol] + Phosphatidylglycerophosphate (ditetradec-7-enoyl, n-C14:1) [periplasm] + Phosphate [cytosol]
   Genes: k141_18_65
   MetaNetX MNXR102552

131. Phosphatidylglycerophosphate transport via ABC system (n-C16:0, periplasm)
   ATP [cytosol] + H2O [cytosol] + Phosphatidylglycerophosphate (dihexadecanoyl, n-C16:0) [cytosol] => ADP [cytosol] + H+ [cytosol] + Phosphatidylglycerophosphate (dihexadecanoyl, n-C16:0) [periplasm] + Phosphate [cytosol]
   Genes: k141_18_65
   MetaNetX MNXR102553

132. Phosphatidylglycerophosphate transport via ABC system (n-C16:1, periplasm)
   ATP [cytosol] + H2O [cytosol] + Phosphatidylglycerophosphate (dihexadec-9-enoyl, n-C16:1) [cytosol] => ADP [cytosol] + H+ [cytosol] + Phosphatidylglycerophosphate (dihexadec-9-enoyl, n-C16:1) [periplasm] + Phosphate [cytosol]
   Genes: k141_18_65
   MetaNetX MNXR102554

133. Phosphatidylglycerophosphate transport via ABC system (n-C18:0, periplasm)
   ATP [cytosol] + H2O [cytosol] + Phosphatidylglycerophosphate (dioctadecanoyl, n-C18:0) [cytosol] => ADP [cytosol] + H+ [cytosol] + Phosphatidylglycerophosphate (dioctadecanoyl, n-C18:0) [periplasm] + Phosphate [cytosol]
   Genes: k141_18_65
   MetaNetX MNXR102555

134. Phosphatidylglycerophosphate transport via ABC system (n-C18:1, periplasm)
   ATP [cytosol] + H2O [cytosol] + Phosphatidylglycerophosphate (dioctadec-11-enoyl, n-C18:1) [cytosol] => ADP [cytosol] + H+ [cytosol] + Phosphatidylglycerophosphate (dioctadec-11-enoyl, n-C18:1) [periplasm] + Phosphate [cytosol]
   Genes: k141_18_65
   MetaNetX MNXR102558

135. Phosphate transport in via three Na+ symporter (periplasm)
   3 Sodium [periplasm] + Phosphate [periplasm] => 3 Sodium [cytosol] + Phosphate [cytosol]
   Genes: k141_45_18
   MetaNetX MNXR102874

136. Inorganic diphosphatase (one proton translocation) (periplasm), EC 3.6.1.1
   H2O [cytosol] + Diphosphate [cytosol] => H+ [periplasm] + 2 Phosphate [cytosol]
   Genes: k141_38_50
   Rhea 24576, 24577; KEGG R00004; MetaNetX MNXR100808

137. L-Prolinylglycine (Pro-Gly) transport via ABC system (periplasm)
   ATP [cytosol] + H2O [cytosol] + L-Prolinylglycine [periplasm] => ADP [cytosol] + H+ [cytosol] + Phosphate [cytosol] + L-Prolinylglycine [cytosol]
   Genes: k141_70_153
   MetaNetX MNXR103190

138. L-proline transport via ABC system (periplasm)
   ATP [cytosol] + H2O [cytosol] + L-Proline [periplasm] => ADP [cytosol] + H+ [cytosol] + Phosphate [cytosol] + L-Proline [cytosol]
   Genes: k141_29_39 or k141_48_91 or k141_50_85 or (k141_29_38 and k141_29_39) or (k141_29_37 and k141_29_38 and k141_29_39)
   Rhea 29815, 29816; MetaNetX MNXR103210

139. Putrescine transport via ABC system (periplasm), EC 3.6.3.31
   ATP [cytosol] + H2O [cytosol] + Putrescine [periplasm] => ADP [cytosol] + H+ [cytosol] + Phosphate [cytosol] + Putrescine [cytosol]
   Genes: k141_17_144 or k141_5_30 or (k141_17_142 and k141_17_144) or (k141_17_142 and k141_43_22) or (k141_17_143 and k141_17_144) or (k141_17_142 and k141_17_143 and k141_17_144) or (k141_17_142 and k141_17_143 and k141_43_22)
   Rhea 29995, 29996; MetaNetX MNXR103338

140. Putrescine transport in via proton symport
   H+ [periplasm] + Putrescine [periplasm] => H+ [cytosol] + Putrescine [cytosol]
   Genes: k141_50_192
   Rhea 28891, 28892; MetaNetX MNXR103340

141. P methyltoluene passive diffusion
   P-methyltoluene [periplasm] => P-methyltoluene [cytosol]
   MetaNetX MNXR103388

142. D-ribose transport via ABC system (periplasm), EC 3.6.3.17
   ATP [cytosol] + H2O [cytosol] + D-Ribose [periplasm] => ADP [cytosol] + H+ [cytosol] + Phosphate [cytosol] + D-Ribose [cytosol]
   Genes: k141_17_53 or k141_63_172 or (k141_17_53 and k141_29_41)
   Rhea 29903, 29904; MetaNetX MNXR104034

143. Salmochelin S4 transport via ABC system periplasm
   ATP [cytosol] + H2O [cytosol] + Salmochelin-S4 [cytosol] => ADP [cytosol] + H+ [cytosol] + Phosphate [cytosol] + Salmochelin-S4 [periplasm]
   Genes: k141_49_217 or k141_49_218
   MetaNetX MNXR104260

144. Sulfite transport via ABC system (periplasm)
   ATP [cytosol] + H2O [cytosol] + Sulfite [periplasm] => ADP [cytosol] + H+ [cytosol] + Phosphate [cytosol] + Sulfite [cytosol]
   Genes: k141_54_48 or k141_65_83
   MetaNetX MNXR104458

145. Sulfate transport via sodium symport
   Sodium [periplasm] + Sulfate [periplasm] => Sodium [cytosol] + Sulfate [cytosol]
   Genes: k141_43_62

146. D-tartrate transport via proton symport (3 H) (periplasm)
   3 H+ [periplasm] + D-tartrate [periplasm] => 3 H+ [cytosol] + D-tartrate [cytosol]
   Genes: k141_30_82
   MetaNetX MNXR104725

147. Thymidine transport in via proton symport (periplasm)
   H+ [periplasm] + Thymidine [periplasm] => H+ [cytosol] + Thymidine [cytosol]
   Genes: k141_48_80
   Rhea 29955, 29956; MetaNetX MNXR104818

148. L-threonine transport via ABC system (periplasm)
   ATP [cytosol] + H2O [cytosol] + L-Threonine [periplasm] => ADP [cytosol] + H+ [cytosol] + Phosphate [cytosol] + L-Threonine [cytosol]
   Genes: k141_54_50 or (k141_17_53 and k141_54_50) or (k141_48_84 and k141_54_50)
   MetaNetX MNXR104849

149. Trinitrotoluene transport via diffusion  periplasm to cytosol  irreversible
   2 4 6 Trinitrotoluene [periplasm] => 2 4 6 Trinitrotoluene [cytosol]

150. Toluene transport in via proton symport
   H+ [periplasm] + Toluene [periplasm] => H+ [cytosol] + Toluene [cytosol]
   MetaNetX MNXR104916

151. Trehalose transport via PEP:Pyr PTS (periplasm), EC 2.7.1.69
   Phosphoenolpyruvate [cytosol] + Trehalose [periplasm] => Pyruvate [cytosol] + Alpha,alpha'-Trehalose 6-phosphate [cytosol]
   Genes: k141_70_29
   MetaNetX MNXR104931

152. Tetracycline transport
   H+ [periplasm] + Tetracycline [periplasm] => H+ [cytosol] + Tetracycline [cytosol]

153. Uric acid transporter
   H+ [periplasm] + Urate [periplasm] => H+ [cytosol] + Urate [cytosol]
   Genes: k141_63_295

154. Urea transport via facilitate diffusion (periplasm)
   Urea [periplasm] <=> Urea [cytosol]
   Rhea 32799, 32800; MetaNetX MNXR105156

155. Uridine transport in via proton symport (periplasm)
   H+ [periplasm] + Uridine [periplasm] => H+ [cytosol] + Uridine [cytosol]
   Genes: k141_48_80
   Rhea 29951, 29952; MetaNetX MNXR105166

156. L-valine transport via ABC system (periplasm)
   ATP [cytosol] + H2O [cytosol] + L-Valine [periplasm] => ADP [cytosol] + H+ [cytosol] + Phosphate [cytosol] + L-Valine [cytosol]
   Genes: k141_50_85 or k141_54_50 or (k141_17_53 and k141_54_50) or (k141_48_84 and k141_54_50) or (k141_54_50 and k141_61_6)
   Rhea 29803, 29804; MetaNetX MNXR105187

157. Xanthine transport in via proton symport (periplasm)
   H+ [periplasm] + Xanthine [periplasm] => H+ [cytosol] + Xanthine [cytosol]
   Genes: k141_25_145 or k141_63_295
   Rhea 29663, 29664; MetaNetX MNXR105227

158. Xanthine reversible transport (periplasm)
   Xanthine [periplasm] <=> Xanthine [cytosol]
   MetaNetX MNXR105226

159. Xanthosine transport via proton symport (periplasm)
   H+ [periplasm] + Xanthosine [periplasm] => H+ [cytosol] + Xanthosine [cytosol]
   Genes: k141_48_80
   Rhea 28939, 28940; MetaNetX MNXR105246

160. D-xylose transport in via proton symport (periplasm)
   H+ [periplasm] + D-Xylose [periplasm] => H+ [cytosol] + D-Xylose [cytosol]
   Genes: k141_10_24 or k141_50_353 or k141_50_432
   Rhea 28959, 28960; MetaNetX MNXR105271

161. Zinc transport out via antiport (periplasm)
   H+ [periplasm] + Potassium [periplasm] + Zinc [cytosol] => H+ [cytosol] + Potassium [cytosol] + Zinc [periplasm]
   Genes: (k141_63_27 and k141_63_28) or (k141_63_311 and k141_63_313) or (k141_36_56 and k141_63_27 and k141_63_28) or (k141_36_56 and k141_63_311 and k141_63_313)
   MetaNetX MNXR105279

162. 4-hydroxybenzoate transport out via antiporter
   4-Hydroxybenzoate [cytosol] + H+ [periplasm] => 4-Hydroxybenzoate [periplasm] + H+ [cytosol]

163. UHBZ1t LPAREN pp RPAREN
   4-Hydroxybenzoate [periplasm] + H+ [periplasm] => 4-Hydroxybenzoate [cytosol] + H+ [cytosol]
   Genes: k141_8_34
   MetaNetX MNXR105109

164. Autoinducer-2 ABC transporter
   ATP [cytosol] + H2O [cytosol] + (2R,4S)-2-methyl-2,3,3,4-tetrahydroxytetrahydrofuran [periplasm] => ADP [cytosol] + H+ [cytosol] + (2R,4S)-2-methyl-2,3,3,4-tetrahydroxytetrahydrofuran [cytosol] + Phosphate [cytosol]
   Genes: k141_17_53

165. Quorum signal AI-2 exporter
   (2R,4S)-2-methyl-2,3,3,4-tetrahydroxytetrahydrofuran [cytosol] => (2R,4S)-2-methyl-2,3,3,4-tetrahydroxytetrahydrofuran [periplasm]

166. L-arginine transport via ABC system (periplasm), EC 3.6.3.21
   L-Arginine [periplasm] + ATP [cytosol] + H2O [cytosol] => ADP [cytosol] + L-Arginine [cytosol] + H+ [cytosol] + Phosphate [cytosol]
   Genes: k141_50_85 or k141_54_48 or k141_62_33 or k141_65_83
   Rhea 29879, 29880; MetaNetX MNXR95952

167. L-arginine transport out via proton antiport (cytoplasm to periplasm)
   L-Arginine [cytosol] + H+ [periplasm] => L-Arginine [periplasm] + H+ [cytosol]
   MetaNetX MNXR95954

168. Chromate transport via ABC system (periplasm)
   ATP [cytosol] + Chromate [periplasm] + H2O [cytosol] => ADP [cytosol] + Chromate [cytosol] + H+ [cytosol] + Phosphate [cytosol]
   Genes: k141_54_48 or k141_65_83
   MetaNetX MNXR96912

169. Chromate transport out via proton antiport (cytoplasm to periplasm)
   Chromate [cytosol] + H+ [periplasm] => Chromate [periplasm] + H+ [cytosol]
   Genes: k141_29_24
   MetaNetX MNXR96913

170. L-cysteine export via ABC system (cytoplasm to periplasm), EC 3.6.3.21
   ATP [cytosol] + L-Cysteine [cytosol] + H2O [cytosol] => ADP [cytosol] + L-Cysteine [periplasm] + H+ [cytosol] + Phosphate [cytosol]
   Genes: k141_18_65 or (k141_25_177 and k141_70_153) or (k141_49_218 and k141_70_153)
   Rhea 29783, 29784; MetaNetX MNXR97026

171. L-cysteine uptake via ABC system (periplasm), EC 3.6.3.21
   ATP [cytosol] + L-Cysteine [periplasm] + H2O [cytosol] => ADP [cytosol] + L-Cysteine [cytosol] + H+ [cytosol] + Phosphate [cytosol]
   Genes: k141_38_31 or k141_54_48
   Rhea 29783, 29784; MetaNetX MNXR97025

172. D-arabinose transport via proton symport (periplasm)
   D Arabinose [periplasm] + H+ [periplasm] => D Arabinose [cytosol] + H+ [cytosol]
   Genes: k141_50_432
   MetaNetX MNXR97148

173. D-arabinose transport via proton antiport (periplasm)
   D Arabinose [cytosol] + H+ [periplasm] => D Arabinose [periplasm] + H+ [cytosol]
   MetaNetX MNXR97149

174. Iron (II) transport via ABC system (GTP) (periplasm)
   Fe2+ [periplasm] + GTP [cytosol] + H2O [cytosol] => Fe2+ [cytosol] + GDP [cytosol] + H+ [cytosol] + Phosphate [cytosol]
   Genes: k141_25_207
   MetaNetX MNXR99502

175. Iron(II) transport out via antiport (periplasm)
   Fe2+ [cytosol] + H+ [periplasm] + Potassium [periplasm] => Fe2+ [periplasm] + H+ [cytosol] + Potassium [cytosol]
   Genes: (k141_63_27 and k141_63_28) or (k141_63_311 and k141_63_313) or (k141_36_56 and k141_63_27 and k141_63_28) or (k141_36_56 and k141_63_311 and k141_63_313)
   MetaNetX MNXR99507

176. Glycine betaine transport via ABC system (periplasm)
   ATP [cytosol] + Glycine betaine [periplasm] + H2O [cytosol] => ADP [cytosol] + Glycine betaine [cytosol] + H+ [cytosol] + Phosphate [cytosol]
   Genes: k141_29_39 or (k141_29_38 and k141_29_39) or (k141_29_37 and k141_29_38 and k141_29_39)
   Rhea 32783, 32784; MetaNetX MNXR100314

177. Glycine betaine transport via proton antiport (periplasm)
   Glycine betaine [cytosol] + H+ [periplasm] => Glycine betaine [periplasm] + H+ [cytosol]

178. Glutathione export via ABC system (cytoplasm to periplasm)
   ATP [cytosol] + Reduced glutathione [cytosol] + H2O [cytosol] => ADP [cytosol] + Reduced glutathione [periplasm] + H+ [cytosol] + Phosphate [cytosol]
   Genes: k141_18_65 or k141_49_218 or (k141_25_177 and k141_70_153) or (k141_49_218 and k141_70_153)
   Rhea 29787, 29788; MetaNetX MNXR100447

179. Reduced glutathione via ABC system (periplasm)
   ATP [cytosol] + Reduced glutathione [periplasm] + H2O [cytosol] => ADP [cytosol] + Reduced glutathione [cytosol] + H+ [cytosol] + Phosphate [cytosol]
   Genes: k141_49_332
   Rhea 29787, 29788; MetaNetX MNXR100448

180. L-lysine transport via ABC system (periplasm), EC 3.6.3.21
   ATP [cytosol] + H2O [cytosol] + L-Lysine [periplasm] => ADP [cytosol] + H+ [cytosol] + L-Lysine [cytosol] + Phosphate [cytosol]
   Genes: k141_38_31 or k141_50_85 or k141_54_48
   Rhea 29887, 29888; MetaNetX MNXR101265

181. L-lysine transport out via proton antiport (cytoplasm to periplasm)
   H+ [periplasm] + L-Lysine [cytosol] => H+ [cytosol] + L-Lysine [periplasm]
   Genes: k141_63_38
   MetaNetX MNXR101267

182. Manganese transport in via permease (no H+)
   Manganese [cytosol] => Manganese [periplasm]
   Genes: k141_39_14

183. Manganese (Mn+2) transport in via proton symport (periplasm)
   H+ [periplasm] + Manganese [periplasm] => H+ [cytosol] + Manganese [cytosol]
   Genes: k141_50_238 or k141_70_14
   Rhea 29007, 29008; MetaNetX MNXR101681

184. Protoheme transport via ABC system  periplasm to cytosol
   ATP [cytosol] + H2O [cytosol] + Protoheme [periplasm] => ADP [cytosol] + H+ [cytosol] + Protoheme [cytosol] + Phosphate [cytosol]
   Genes: k141_19_224 and k141_25_339

185. Protoheme transport via ABC system (periplasm), EC 3.6.3.41
   ATP [cytosol] + H2O [cytosol] + Protoheme [cytosol] => ADP [cytosol] + H+ [cytosol] + Protoheme [periplasm] + Phosphate [cytosol]
   Genes: k141_43_22
   Rhea 19261, 19262; MetaNetX MNXR102624

186. Spermidine transport via ABC system (periplasm), EC 3.6.3.31
   ATP [cytosol] + H2O [cytosol] + Spermidine [periplasm] => ADP [cytosol] + H+ [cytosol] + Phosphate [cytosol] + Spermidine [cytosol]
   Genes: k141_17_144 or (k141_17_142 and k141_17_144) or (k141_17_143 and k141_17_144) or (k141_17_142 and k141_17_143 and k141_17_144)
   Rhea 29999, 30000; MetaNetX MNXR104494

187. Spermidine transport out via proton antiport (periplasm)
   H+ [periplasm] + Spermidine [cytosol] => H+ [cytosol] + Spermidine [periplasm]
   Rhea 28735, 28736; MetaNetX MNXR104497

188. Uracil transport in via proton symport (periplasm)
   H+ [periplasm] + Uracil [periplasm] => H+ [cytosol] + Uracil [cytosol]
   Genes: k141_25_145 or k141_63_295
   Rhea 29239, 29240; MetaNetX MNXR105148

189. Uracil export via facillitated diffusion (periplasm)
   Uracil [cytosol] => Uracil [periplasm]